One subsystem of ecoli_k12_genome (kshitijtandon/fisabio-gapseq-workshop), a genome-scale metabolic model of an organism or community that the file does not name: 8 reactions and 6 genes.

- NAD + (-)-acetoin ⇌ H+ + NADH + DTYL in the cytosol. (R)-Acetoin:NAD+ oxidoreductase (EC 1.1.1.303), encoded by NP_418688.1.
- H+ + 2 Pyruvate → CO2 + ALCTT in the cytosol. pyruvate:pyruvate acetaldehydetransferase (decarboxylating) (EC 2.2.1.6, 4.1.3.18), encoded by NP_414620.1 and (NP_415040.1 or NP_415392.1 or NP_418127.1 or YP_025294.2). KEGG R00006; MetaNetX MNXR106335.
- ALCTT + TPP ⇌ Pyruvate + 2-Hydroxyethyl-ThPP in the cytosol. 2-Acetolactate pyruvate-lyase (carboxylating) (EC 2.2.1.6, 4.1.3.18), encoded by NP_414620.1 and (NP_415040.1 or NP_415392.1 or NP_418127.1 or YP_025294.2). KEGG R03050; MetaNetX MNXR107912.
- H+ + Pyruvate + TPP → CO2 + 2-Hydroxyethyl-ThPP in the cytosol. pyruvate:thiamin diphosphate acetaldehydetransferase (decarboxylating) (EC 1.2.4.1), encoded by NP_414620.1 and (NP_415040.1 or NP_415392.1 or NP_418127.1 or YP_025294.2). KEGG R00014; MetaNetX MNXR102428.
- 2-Hydroxyethyl-ThPP + 2-Oxobutyrate ⇌ TPP + 2-Aceto-2-hydroxybutanoate in the cytosol. (S)-2-Aceto-2-hydroxybutanoate pyruvate-lyase (carboxylating) (EC 2.2.1.6, 4.1.3.18), encoded by NP_414620.1 and (NP_415040.1 or NP_415392.1 or NP_418127.1 or YP_025294.2).
- TPP + (2S)-2-hydroxy-2-methyl-3-oxobutanoate ⇌ Pyruvate + 2-Hydroxyethyl-ThPP in the cytosol. (S)-2-Acetolactate pyruvate-lyase (carboxylating) (EC 2.2.1.6, 4.1.3.18), encoded by NP_414620.1 and (NP_415040.1 or NP_415392.1 or NP_418127.1 or YP_025294.2).
- H+ + Pyruvate + 2-Oxobutyrate → CO2 + 2-Aceto-2-hydroxybutanoate in the cytosol. pyruvate:2-oxobutanoate acetaldehydetransferase (decarboxylating) (EC 2.2.1.6, 4.1.3.18), encoded by NP_414620.1 and (NP_415040.1 or NP_415392.1 or NP_418127.1 or YP_025294.2).
- H+ + 2 Pyruvate → CO2 + (2S)-2-hydroxy-2-methyl-3-oxobutanoate in the cytosol. pyruvate:pyruvate acetaldehydetransferase (decarboxylating) (EC 2.2.1.6, 4.1.3.18), encoded by NP_414620.1 and (NP_415040.1 or NP_415392.1 or NP_418127.1 or YP_025294.2).

Subsystem: pyruvate fermentation to (R)-acetoin I